Fatty acid metabolism - Borreliella afzelii K78
KEGG pathway bafe01212
Organism: Borreliella afzelii K78 (Prokaryotes > Bacteria > Spirochaetota > Borreliella)
Genes are placed on KEGG's reference pathway by orthology. The organism may not use every step.
Class: Pathway map

Reactions:
  3-Oxohexanoyl-CoA <=> Butanoyl-CoA + Acetyl-CoA. Acetyl-CoA + Butanoyl-CoA <=> CoA + 3-Oxohexanoyl-CoA (R01177, EC 2.3.1.9). Catalysed by acetyl-CoA C-acetyltransferase: BAFK78_107.
  Acetoacetyl-CoA <=> Acetyl-CoA. 2 Acetyl-CoA <=> CoA + Acetoacetyl-CoA (R00238, EC 2.3.1.9). Catalysed by acetyl-CoA C-acetyltransferase: BAFK78_107.
  Hexadecanoic acid => Palmitoyl-CoA. ATP + Hexadecanoic acid + CoA <=> AMP + Palmitoyl-CoA + Diphosphate (R01280, EC 6.2.1.3). Catalysed by long-chain-fatty-acid---CoA ligase: BAFK78_135, BAFK78_595.

Modules complete in this genome:
  beta-Oxidation, acyl-CoA synthesis (M00086)
